Cardiolipin Biosynthesis CL(i-13:0/14:0/15:0/i-21:0) (SMP0231315)

Organism: Homo sapiens
Category: Metabolite Pathway / Metabolic

Description:
Cardiolipin (CL) is an important component of the inner mitochondrial membrane where it constitutes about 20% of the total lipid composition. It is essential for the optimal function of numerous enzymes that are involved in mitochondrial energy metabolism (Wikipedia). Cardiolipin biosynthesis occurs mainly in the mitochondria, but there also exists an alternative synthesis route for CDP-diacylglycerol that takes place in the endoplasmic reticulum. This second route may supplement this pathway. All membrane-localized enzymes are coloured dark green in the image. First, dihydroxyacetone phosphate (or glycerone phosphate) from glycolysis is used by the cytosolic enzyme glycerol-3-phosphate dehydrogenase [NAD(+)] to synthesize sn-glycerol 3-phosphate. Second, the mitochondrial outer membrane enzyme glycerol-3-phosphate acyltransferase esterifies an acyl-group to the sn-1 position of sn-glycerol 3-phosphate to form 1-acyl-sn-glycerol 3-phosphate (lysophosphatidic acid or LPA). Third, the enzyme 1-acyl-sn-glycerol-3-phosphate acyltransferase converts LPA into phosphatidic acid (PA or 1,2-diacyl-sn-glycerol 3-phosphate) by esterifying an acyl-group to the sn-2 position of the glycerol backbone. PA is then transferred to the inner mitochondrial membrane to continue cardiolipin synthesis. Fourth, magnesium-dependent phosphatidate cytidylyltransferase catalyzes the conversion of PA into CDP-diacylglycerol. Fifth, CDP-diacylglycerol--glycerol-3-phosphate 3-phosphatidyltransferase synthesizes phosphatidylglycerophosphate (PGP). Sixth, phosphatidylglycerophosphatase and protein-tyrosine phosphatase dephosphorylates PGP to form phosphatidylglycerol (PG). Last, cardiolipin synthase catalyzes the synthesis of cardiolipin by transferring a phosphatidyl group from a second CDP-diacylglycerol to PG. It requires a divalent metal cation cofactor.

Reactions among these elements:
1. Dihydroxyacetone phosphate + NADH => Glycerol 3-phosphate + NAD; catalyst: Glycerol-3-phosphate dehydrogenase [NAD(+)], cytoplasmic (GPD1)
2. Isotridecanoyl-CoA + Glycerol 3-phosphate => Coenzyme A + LysoPA(i-13:0/0:0); catalyst: Glycerol-3-phosphate acyltransferase (GPAM)

Proteins:
Glycerol-3-phosphate dehydrogenase [NAD(+)], cytoplasmic (GPD1, P21695); 1-Acyl-sn-glycerol-3-phosphate acyltransferase epsilon (AGPAT5, Q9NUQ2); Phosphatidate cytidylyltransferase 2 (CDS2, O95674); CDP-diacylglycerol--glycerol-3-phosphate 3-phosphatidyltransferase, mitochondrial (PGS1, Q32NB8); Phosphatidylglycerophosphatase and protein-tyrosine phosphatase 1 (PTPMT1, Q8WUK0); Cardiolipin synthase (CRLS1, Q9UJA2); Glycerol-3-phosphate acyltransferase

Genes in the diagram:
GPAM

Metabolites:
Coenzyme A; Cytidine monophosphate; Cytidine triphosphate; Dihydroxyacetone phosphate; Glycerol 3-phosphate; Hydrogen Ion; Isotridecanoyl-CoA; LysoPA(i-13:0/0:0); NAD; NADH; PG(16:0/16:0); Phosphate; Pyrophosphate; Tetradecanoyl-CoA ; Water

References:
PMID 16678169, PMID 21173190, PMID 22409430, PMID 16460752, PMID 24549054, PMID 7772607, PMID 14702039, PMID 17974005